# Cardiolipin Biosynthesis CL(14:0/14:0/16:1(9Z)/20:4(5Z,8Z,11Z,14Z)) (SMP0096228, PW097251)

Organism: Drosophila melanogaster
Category: Metabolic

## Summary
Cardiolipin (CL) is an important component of the inner mitochondrial membrane where it constitutes about 20% of the total lipid composition. It is essential for the optimal function of numerous enzymes that are involved in mitochondrial energy metabolism (Wikipedia). Cardiolipin biosynthesis occurs mainly in the mitochondria, but there also exists an alternative synthesis route for CDP-diacylglycerol that takes place in the endoplasmic reticulum. This second route may supplement this pathway. All membrane-localized enzymes are coloured dark green in the image. First, dihydroxyacetone phosphate (or glycerone phosphate) from glycolysis is used by the cytosolic enzyme glycerol-3-phosphate dehydrogenase [NAD(+)] to synthesize sn-glycerol 3-phosphate. Second, the mitochondrial outer membrane enzyme glycerol-3-phosphate acyltransferase esterifies an acyl-group to the sn-1 position of sn-glycerol 3-phosphate to form 1-acyl-sn-glycerol 3-phosphate (lysophosphatidic acid or LPA). Third, the enzyme 1-acyl-sn-glycerol-3-phosphate acyltransferase converts LPA into phosphatidic acid (PA or 1,2-diacyl-sn-glycerol 3-phosphate) by esterifying an acyl-group to the sn-2 position of the glycerol backbone. PA is then transferred to the inner mitochondrial membrane to continue cardiolipin synthesis. Fourth, magnesium-dependent phosphatidate cytidylyltransferase catalyzes the conversion of PA into CDP-diacylglycerol. Fifth, CDP-diacylglycerol--glycerol-3-phosphate 3-phosphatidyltransferase synthesizes phosphatidylglycerophosphate (PGP). Sixth, phosphatidylglycerophosphatase and protein-tyrosine phosphatase dephosphorylates PGP to form phosphatidylglycerol (PG). Last, cardiolipin synthase catalyzes the synthesis of cardiolipin by transferring a phosphatidyl group from a second CDP-diacylglycerol to PG. It requires a divalent metal cation cofactor.

## Proteins
Phosphatidate cytidylyltransferase (CdsA-RA, B6IDT4); BcDNA.GH07066 (mino, Q9Y137); 1-acyl-sn-glycerol-3-phosphate acyltransferase (Agpat1, Q9VYJ4); Glycerol-3-phosphate dehydrogenase [NAD(+)], cytoplasmic (Gpdh, Q9VML0); CDP-diacylglycerol--glycerol-3-phosphate 3-phosphatidyltransferase (PL D, Q9VE36); Phosphatidylglycerophosphatase and protein-tyrosine phosphatase 1 (PTPMT1, Q9VCI6); Probable cardiolipin synthase (CMP-forming) (CLS, Q9VBN4)

## Metabolites
CDP-DG(14:0/14:0); CDP-DG(16:1(9Z)/20:4(5Z,8Z,11Z,14Z)); CL(14:0/14:0/16:1(9Z)/20:4(5Z,8Z,11Z,14Z)); Coenzyme A; Cytidine monophosphate; Cytidine triphosphate; Dihydroxyacetone phosphate; Glycerol 3-phosphate; Hydrogen Ion; LPA(14:0/0:0); NAD; NADH; PA(14:0/14:0); PG(14:0/14:0); PGP(14:0/14:0); Phosphate; Pyrophosphate; Tetradecanoyl-CoA; Water

## Reactions and transport
1. NADH + Dihydroxyacetone phosphate + Hydrogen Ion => NAD + Glycerol 3-phosphate; enzyme: Glycerol-3-phosphate dehydrogenase [NAD(+)], cytoplasmic (Gpdh)
2. Tetradecanoyl-CoA + Glycerol 3-phosphate => Coenzyme A + LPA(14:0/0:0); enzyme: BcDNA.GH07066 (mino)
3. LPA(14:0/0:0) + Tetradecanoyl-CoA => Coenzyme A + PA(14:0/14:0); enzyme: 1-acyl-sn-glycerol-3-phosphate acyltransferase (Agpat1)
4. Transport: PA(14:0/14:0) [Mitochondrial Outer Membrane] => PA(14:0/14:0) [Mitochondrial Inner Membrane]
5. PA(14:0/14:0) + Cytidine triphosphate => CDP-DG(14:0/14:0) + Pyrophosphate; enzyme: Phosphatidate cytidylyltransferase (CdsA-RA); EC 2.7.7.41
6. CDP-DG(14:0/14:0) + Glycerol 3-phosphate => Cytidine monophosphate + PGP(14:0/14:0); enzyme: CDP-diacylglycerol--glycerol-3-phosphate 3-phosphatidyltransferase (PL D); EC 2.7.8.5
7. Water + PGP(14:0/14:0) => PG(14:0/14:0) + Phosphate; enzyme: Phosphatidylglycerophosphatase and protein-tyrosine phosphatase 1 (PTPMT1)
8. PG(14:0/14:0) + CDP-DG(16:1(9Z)/20:4(5Z,8Z,11Z,14Z)) => Cytidine monophosphate + CL(14:0/14:0/16:1(9Z)/20:4(5Z,8Z,11Z,14Z)); enzyme: Probable cardiolipin synthase (CMP-forming) (CLS)

## Linked pathways
Glycolysis via Dihydroxyacetone phosphate